Xylene degradation in Chloracidobacterium thermophilum (strain B)
Subsystem of Path2Models BMID000000141845, a genome-scale metabolic model of Chloracidobacterium thermophilum (strain B). It holds 5 reactions and 3 genes.
The model assigns no subsystems; reactions are grouped by the KEGG pathway of their KEGG reaction, so a group may be only a fragment of its pathway. Arrows are two-way because the pipeline did not curate directions.

1. R02601, EC 4.2.1.-, 4.2.1.80
   H2O + 2-Hydroxy-2,4-pentadienoate ⇌ 4-hydroxy-2-oxopentanoate  (intracellular)
   Genes: MetaCyc_GHDQ_142_MONOMER
   KEGG R02601

2. R05297, EC 4.2.1.132, 4.2.1.80
   2-Hydroxy-cis-hex-2,4-dienoate + H2O ⇌ 4-hydroxy-2-oxohexanoate  (intracellular)
   KEGG R05297, R05864

3. R05298, EC 4.1.3.-, 4.1.3.39
   pyruvate + propanal ⇌ 4-hydroxy-2-oxohexanoate  (intracellular)
   KEGG R05298

4. 2-hydroxy-5-methyl-cis,cis-muconic semialdehyde:NAD+ 6-oxidoreductase, EC 1.2.1.32
   H2O + 2-Hydroxy-5-methyl-cis,cis-muconic semialdehyde + NAD(+) ⇌ H(+) + H(+) + NADH(2-) + 2-Hydroxy-5-methyl-cis,cis-muconate  (intracellular)
   Genes: Cabther_A0029
   KEGG R05353

5. acetaldehyde:NAD+ oxidoreductase (CoA-acetylating), EC 1.2.1.10
   H(+) + NADH(2-) + acetyl-CoA(4-) ⇌ CoA + acetaldehyde + NAD(+)  (intracellular)
   Genes: MetaCyc_GHDQ_2371_MONOMER
   KEGG R00228